Eremothecium_SEED_model (BioSystemsUM/merlinv4_paper): Ubiquinone and other terpenoid-quinone biosynthesis
Organism: an organism or community that the file does not name
12 reactions and 22 genes.
The model file names no subsystems; reactions are grouped by the subsystem or pathway that their identifiers have in BiGG, VMH, KEGG or MetaCyc, so a group may be only a fragment of its pathway.

1. solanesyl-diphosphate:4-hydroxybenzoate nonaprenyltransferase, EC 2.5.1.39
   4-Hydroxybenzoate + Solanesyl diphosphate <=> PPi + H+ + Nonaprenyl-4-hydroxybenzoate  (cytosol_0)
   Genes: maker_Scaffold_593-snap-gene-0.109-mRNA-1

2. L-Tyrosine:2-oxoglutarate aminotransferase, EC 2.6.1.1, 2.6.1.5, 2.6.1.57
   2-Oxoglutarate + L-Tyrosine <=> L-Glutamate + p-hydroxyphenylpyruvate  (cytosol_0)
   Genes: (maker_Scaffold_807-snap-gene-0.107-mRNA-1 or augustus_masked_Scaffold_54-abinit-gene-0.8-mRNA-1 or genemark_Scaffold_44-abinit-gene-0.28-mRNA-1 or maker_Scaffold_65-snap-gene-0.308-mRNA-1 or maker_Scaffold_1084-augustus-gene-0.39-mRNA-1) or (unknown gene and maker_Scaffold_855-augustus-gene-0.28-mRNA-1)

3. 4 Hydroxyphenylpyruvate oxygen oxidoreductase hydroxylating decarboxylating, EC 1.13.11.27
   O2 + p-hydroxyphenylpyruvate <=> CO2 + Homogentisate  (cytosol_0)
   Genes: maker_Scaffold_92-augustus-gene-0.86-mRNA-1 or maker_Scaffold_92-augustus-gene-0.86-mRNA-1

4. all trans octaprenyl diphosphate 4 hydroxybenzoate 3 octaprenyltransferase, EC 2.5.1.-, 2.5.1.39
   4-Hydroxybenzoate + Farnesylfarnesylgeraniol => PPi + H+ + 3-Octaprenyl-4-hydroxybenzoate  (cytosol_0)
   Genes: maker_Scaffold_593-snap-gene-0.109-mRNA-1

5. 3 octaprenyl 4 hydroxybenzoate carboxy lyase, EC 4.1.1.-
   3-Octaprenyl-4-hydroxybenzoate + H+ => CO2 + 2-Octaprenylphenol  (cytosol_0)
   Genes: unknown gene

6. rxn03394, EC 1.14.13.-
   NADPH + O2 + H+ + 2-Octaprenylphenol => H2O + NADP + 2-Octaprenyl-6-hydroxyphenol  (cytosol_0)
   Genes: maker_Scaffold_1780-snap-gene-0.6-mRNA-1 or genemark_Scaffold_203-abinit-gene-0.23-mRNA-1 or maker_Scaffold_685-augustus-gene-0.112-mRNA-1 or genemark_Scaffold_770-abinit-gene-0.9-mRNA-1 or genemark_Scaffold_172-abinit-gene-0.7-mRNA-1 or maker_Scaffold_875-augustus-gene-0.227-mRNA-1 or maker_Scaffold_2505-augustus-gene-0.12-mRNA-1 or maker_Scaffold_214-augustus-gene-0.255-mRNA-1 or maker_Scaffold_112-augustus-gene-0.86-mRNA-1 or maker_Scaffold_69-augustus-gene-0.73-mRNA-1 or maker_Scaffold_88-snap-gene-0.25-mRNA-1

7. S adenosyl L methionine 3 all trans octaprenylbenzene 1 2 diol 2 O methyltransferase, EC 2.1.1.222
   S-Adenosyl-L-methionine + 2-Octaprenyl-6-hydroxyphenol <=> S-Adenosyl-homocysteine + H+ + 2-Octaprenyl-6-methoxyphenol  (cytosol_0)
   Genes: genemark_Scaffold_1298-abinit-gene-0.10-mRNA-1

8. 3-demethylubiquinone-9 3-o-methyltransferase, EC 2.1.1.64
   S-Adenosyl-L-methionine + 2-Octaprenyl-3-methyl-5-hydroxy-6-methoxy-1,4-benzoquinone <=> S-Adenosyl-homocysteine + H+ + Ubiquinone-8  (cytosol_0)
   Genes: genemark_Scaffold_1298-abinit-gene-0.10-mRNA-1

9. 2 succinyl 5 enolpyruvyl 6 hydroxy 3 cyclohexene 1 carboxylate synthase, EC 2.2.1.9
   2-Oxoglutarate + H+ + Isochorismate => CO2 + 2-Succinyl-5-enolpyruvyl-6-hydroxy-3-cyclohexene-1-carboxylate  (cytosol_0)
   Genes: genemark_Scaffold_1457-abinit-gene-0.5-mRNA-1

10. 4 2 carboxyphenyl 4 oxobutanoyl CoA dehydratase cyclizing, EC 4.1.3.36
   H+ + Succinylbenzoyl-CoA => H2O + 1,4-Dihydroxy-2-naphthoyl-CoA  (cytosol_0)
   Genes: maker_Scaffold_145-augustus-gene-0.51-mRNA-1

11. rxn03397_c0, EC 2.1.1.201
   S-Adenosyl-L-methionine + 2-Octaprenyl-6-methoxy-1,4-benzoquinone => 2-Octaprenyl-3-methyl-6-methoxy-1,4-benzoquinone + H+ + S-Adenosyl-homocysteine  (cytosol_0)
   Genes: unknown gene

12. 2 Octaprenyl 3 methyl 6 methoxy 1 4 benzoquinone NADPH2 oxygen oxidoreductase, EC 1.14.13.-
   O2 + NADPH + 2-Octaprenyl-3-methyl-6-methoxy-1,4-benzoquinone + H+ => 2-Octaprenyl-3-methyl-5-hydroxy-6-methoxy-1,4-benzoquinone + H2O + NADP  (cytosol_0)
   Genes: unknown gene

Genes: genemark_Scaffold_1298-abinit-gene-0.10-mRNA-1, maker_Scaffold_593-snap-gene-0.109-mRNA-1, maker_Scaffold_807-snap-gene-0.107-mRNA-1, augustus_masked_Scaffold_54-abinit-gene-0.8-mRNA-1, genemark_Scaffold_44-abinit-gene-0.28-mRNA-1, maker_Scaffold_65-snap-gene-0.308-mRNA-1, maker_Scaffold_1084-augustus-gene-0.39-mRNA-1, maker_Scaffold_855-augustus-gene-0.28-mRNA-1, maker_Scaffold_92-augustus-gene-0.86-mRNA-1, genemark_Scaffold_1457-abinit-gene-0.5-mRNA-1, maker_Scaffold_145-augustus-gene-0.51-mRNA-1, maker_Scaffold_1780-snap-gene-0.6-mRNA-1, genemark_Scaffold_203-abinit-gene-0.23-mRNA-1, maker_Scaffold_685-augustus-gene-0.112-mRNA-1, genemark_Scaffold_770-abinit-gene-0.9-mRNA-1, genemark_Scaffold_172-abinit-gene-0.7-mRNA-1, maker_Scaffold_875-augustus-gene-0.227-mRNA-1, maker_Scaffold_2505-augustus-gene-0.12-mRNA-1, maker_Scaffold_214-augustus-gene-0.255-mRNA-1, maker_Scaffold_112-augustus-gene-0.86-mRNA-1, maker_Scaffold_69-augustus-gene-0.73-mRNA-1, maker_Scaffold_88-snap-gene-0.25-mRNA-1